Cysteine and methionine metabolism in an organism or community that the file does not name
Subsystem of bin24.mdl (vicru93/Community-scale-metabolic-modelling-in-AD), a genome-scale metabolic model of an organism or community that the file does not name. It holds 12 reactions and 18 genes.
The model file names no subsystems; reactions are grouped by the subsystem or pathway that their identifiers have in BiGG, VMH, KEGG or MetaCyc, so a group may be only a fragment of its pathway.

- H2S + O-Acetyl-L-serine → Acetate + L-Cysteine in the cytosol. O3-acetyl-L-serine:hydrogen-sulfide 2-amino-2-carboxyethyltransferase (EC 2.5.1.65, 2.5.1.47), encoded by bin24_SPAdes_re-assembly_contigs.fa_assembly.RAST.CDS.1541 and bin24_SPAdes_re-assembly_contigs.fa_assembly.RAST.CDS.1541_mRNA.
- 2-Oxoglutarate + L-Cysteine ⇌ L-Glutamate + Mercaptopyruvate in the cytosol. L-Cysteine:2-oxoglutarate aminotransferase (EC 2.6.1.1, 2.6.1.3), encoded by bin24_SPAdes_re-assembly_contigs.fa_assembly.RAST.CDS.1021_mRNA and bin24_SPAdes_re-assembly_contigs.fa_assembly.RAST.CDS.585_mRNA and bin24_SPAdes_re-assembly_contigs.fa_assembly.RAST.CDS.585 and bin24_SPAdes_re-assembly_contigs.fa_assembly.RAST.CDS.977 and bin24_SPAdes_re-assembly_contigs.fa_assembly.RAST.CDS.920 and bin24_SPAdes_re-assembly_contigs.fa_assembly.RAST.CDS.920_mRNA and bin24_SPAdes_re-assembly_contigs.fa_assembly.RAST.CDS.1021.
- 2-Oxoglutarate + L-Cysteate ⇌ L-Glutamate + 3-Sulfopyruvate in the cytosol. L-Cysteate:2-oxoglutarate aminotransferase (EC 2.6.1.1), encoded by bin24_SPAdes_re-assembly_contigs.fa_assembly.RAST.CDS.1021_mRNA and bin24_SPAdes_re-assembly_contigs.fa_assembly.RAST.CDS.585_mRNA and bin24_SPAdes_re-assembly_contigs.fa_assembly.RAST.CDS.585 and bin24_SPAdes_re-assembly_contigs.fa_assembly.RAST.CDS.977 and bin24_SPAdes_re-assembly_contigs.fa_assembly.RAST.CDS.920 and bin24_SPAdes_re-assembly_contigs.fa_assembly.RAST.CDS.920_mRNA and bin24_SPAdes_re-assembly_contigs.fa_assembly.RAST.CDS.1021.
- NAD + (2R)-3-Sulfolactate ⇌ NADH + H+ + 3-Sulfopyruvate in the cytosol. (R)-2-hydroxyacid:NAD+ oxidoreductase (EC 1.1.1.337, 1.1.1.272), encoded by bin24_SPAdes_re-assembly_contigs.fa_assembly.RAST.CDS.753 and bin24_SPAdes_re-assembly_contigs.fa_assembly.RAST.CDS.753_mRNA.
- methylthioribose-1-phosphate ⇌ methylthioribulose-1-phosphate in the cytosol. 5-Methylthio-5-deoxy-D-ribose-1-phosphate ketol-isomerase (EC 5.3.1.23), encoded by bin24_SPAdes_re-assembly_contigs.fa_assembly.RAST.CDS.868 and bin24_SPAdes_re-assembly_contigs.fa_assembly.RAST.CDS.868_mRNA.
- S-Adenosyl-L-methionine + H+ → CO2 + S-Adenosylmethioninamine in the cytosol. S-adenosyl-L-methionine carboxy-lyase [(5-deoxy-5-adenosyl)(3-aminopropyl)methylsulfonium-forming] (EC 4.1.1.50), encoded by bin24_SPAdes_re-assembly_contigs.fa_assembly.RAST.CDS.1399.
- Putrescine + S-Adenosylmethioninamine → H+ + 5-Methylthioadenosine + Spermidine in the cytosol. S-Adenosylmethioninamine:putrescine 3-aminopropyltransferase (EC 2.5.1.16), no gene assigned.
- H2O + 5-Methylthioadenosine → 5-Methylthio-D-ribose + Adenine in the cytosol. Methylthioadenosine methylthioribohydrolase (EC 3.2.2.16, 3.2.2.9), no gene assigned.
- Pyruvate + H2S2O3 → Sulfite + Mercaptopyruvate in the cytosol. 3-Mercaptopyruvate:cyanide sulfurtransferase (EC 2.8.1.2), no gene assigned.
- H2O + S-Adenosyl-homocysteine → Homocysteine + Adenosine in the cytosol. S-Adenosyl-L-homocysteine hydrolase (EC 3.3.1.1), no gene assigned.
- Homocysteine + 5-Methyltetrahydrofolate ⇌ L-Methionine + Tetrahydrofolate in the cytosol. 5-Methyltetrahydrofolate:L-homocysteine S-methyltransferase (EC 2.1.1.13), encoded by bin24_SPAdes_re-assembly_contigs.fa_assembly.RAST.CDS.1347_mRNA and bin24_SPAdes_re-assembly_contigs.fa_assembly.RAST.CDS.1347.
- H2O + L-Methionine + trdox ⇌ L-Methionine S-oxide + trdrd in the cytosol. L-methionine:oxidized-thioredoxin S-oxidoreductase (EC 1.8.4.13, 1.8.4.14), encoded by bin24_SPAdes_re-assembly_contigs.fa_assembly.RAST.CDS.702 and bin24_SPAdes_re-assembly_contigs.fa_assembly.RAST.CDS.702_mRNA.